One subsystem of EMBL GEMs Mycobacterium houstonense type strain ATCC 49403, a genome-scale metabolic model of Mycobacterium houstonense type strain ATCC 49403: 3 reactions and 1 gene.
The model file names no subsystems; reactions are grouped by the subsystem or pathway that their identifiers have in BiGG, VMH, KEGG or MetaCyc, so a group may be only a fragment of its pathway.

reaction | equation | compartment | EC | gene rule | PMID
FMN reductase  NADPH dependent | FMN + H+ + NADPH -> NADP+ + Flavin mononucleotide reduced | cytosol | - | - | -
Menaquinol oxidase  71 protons | 2 H+ [cytosol] + 0.5 O2 [cytosol] + Menaquinol 7 [cytosol] -> H2O [cytosol] + 2 H+ [extracellular space] + Menaquinone 7 [cytosol] | several | - | - | -
NADH dehydrogenase  Menaquinone 7  no proton | H+ + NADH + Menaquinone 7 -> NAD+ + Menaquinol 7 | cytosol | - | WP_066900495.1 | -

Subsystem: Membrane bioenergetics